Microcystis_aeruginosa_PCC_7005_net_KBase_model (jackmeersman/ComputationalBiologyResearch): Histidine metabolism
Organism: Microcystis aeruginosa PCC 7005
15 reactions and 18 genes.
The model file names no subsystems; reactions are grouped by the subsystem or pathway that their identifiers have in BiGG, VMH, KEGG or MetaCyc, so a group may be only a fragment of its pathway.

- 2-Oxoglutarate + L-histidinol-phosphate <=> L-Glutamate + imidazole acetol-phosphate in the cytosol_0. 5-Amino-2-oxopentanoate:2-oxoglutarate aminotransferase (EC 2.6.1.9), encoded by kb|g.215702.CDS.3245 or kb|g.215702.CDS.2341.
- L-Glutamate + Formamide => H2O + N-Formimino-L-glutamate in the cytosol_0. N-Formimino-L-glutamate formiminohydrolase (EC 3.5.3.8), encoded by kb|g.215702.CDS.4444.
- L-Glutamate + 5-Formiminotetrahydrofolate <=> Tetrahydrofolate + N-Formimino-L-glutamate in the cytosol_0. 5-Formiminotetrahydrofolate:L-glutamate N-formiminotransferase (EC 2.1.2.5), encoded by kb|g.215702.CDS.69 or kb|g.215702.CDS.2817.
- ATP + PRPP => PPi + H+ + Phosphoribosyl-ATP in the cytosol_0. 1 5 phospho D ribosyl ATP diphosphate phospho alpha D ribosyl transferase (EC 2.4.2.17), encoded by ((kb|g.215702.CDS.2688)) or ((kb|g.215702.CDS.2575)).
- H2O + Phosphoribosyl-ATP => PPi + 2 H+ + Phosphoribosyl-AMP in the cytosol_0. Phosphoribosyl-ATP pyrophosphohydrolase (EC 3.6.1.31), encoded by (kb|g.215702.CDS.4167) and (kb|g.215702.CDS.4167).
- H2O + Phosphoribosyl-AMP <=> phosphoribosylformiminoaicar-phosphate in the cytosol_0. 1-(5-phospho-D-ribosyl)-AMP 1,6-hydrolase (EC 3.5.4.19), encoded by (kb|g.215702.CDS.4167) and (kb|g.215702.CDS.4167).
- H+ + phosphoribosylformiminoaicar-phosphate <=> phosphoribulosylformimino-AICAR-phosphate in the cytosol_0. N 5 Phospho D ribosylformimino 5 amino 1 5 phospho D ribosyl 4 imidazolecarboxamide ketol isomerase (EC 5.3.1.16), encoded by kb|g.215702.CDS.1367.
- L-Glutamine + phosphoribulosylformimino-AICAR-phosphate => L-Glutamate + 2 H+ + D-erythro-imidazol-glycerol-phosphate + AICAR in the cytosol_0. Imidazole-glycerol-3-phosphate synthase (EC 2.4.2.-, 4.1.3.-, 4.3.2.10), encoded by (kb|g.215702.CDS.2960) and (kb|g.215702.CDS.2242).
- D-erythro-imidazol-glycerol-phosphate => H2O + imidazole acetol-phosphate in the cytosol_0. D-erythro-1-(Imidazol-4-yl)glycerol 3-phosphate hydro-lyase (EC 4.2.1.19), encoded by kb|g.215702.CDS.3608.
- H2O + L-histidinol-phosphate => Phosphate + L-Histidinol in the cytosol_0. L-Histidinol-phosphate phosphohydrolase (EC 3.1.3.15), encoded by kb|g.215702.CDS.1995.
- NAD + L-Histidinol <=> NADH + H+ + L-Histidinal in the cytosol_0. L-Histidinol:NAD+ oxidoreductase (EC 1.1.1.23), encoded by ((kb|g.215702.CDS.4570 or kb|g.215702.CDS.2789)) or ((kb|g.215702.CDS.2789 or kb|g.215702.CDS.4570)).
- H2O + NAD + L-Histidinal => NADH + 2 H+ + L-Histidine in the cytosol_0. L-Histidinal:NAD+ oxidoreductase (EC 1.1.1.23), encoded by ((kb|g.215702.CDS.4570 or kb|g.215702.CDS.2789)) or ((kb|g.215702.CDS.4570 or kb|g.215702.CDS.2789)).
- H+ + L-Histidine <=> CO2 + Histamine in the cytosol_0. L histidine carboxy lyase histamine forming (EC 4.1.1.22, 4.1.1.28), encoded by kb|g.215702.CDS.876.
- H2O + NAD + Imidazole acetaldehyde => NADH + 2 H+ + 4-Imidazoleacetate in the cytosol_0. Imidazole acetaldehyde:NAD+ oxidoreductase (EC 1.2.1.3), encoded by kb|g.215702.CDS.4937.
- H+ + 4-Imidazolone-5-propanoate <=> H2O + Urocanate in the cytosol_0. 4,5-Dihydro-4-oxo-5-imidazolepropanoate hydro-lyase (EC 4.2.1.49), encoded by kb|g.215702.CDS.4053.

Genes: kb|g.215702.CDS.3245, kb|g.215702.CDS.2341, kb|g.215702.CDS.2688, kb|g.215702.CDS.2575, kb|g.215702.CDS.1995, kb|g.215702.CDS.4570, kb|g.215702.CDS.2789, kb|g.215702.CDS.4167, kb|g.215702.CDS.1367, kb|g.215702.CDS.2960, kb|g.215702.CDS.2242, kb|g.215702.CDS.4937, kb|g.215702.CDS.4444, kb|g.215702.CDS.4053, kb|g.215702.CDS.876, kb|g.215702.CDS.3608, kb|g.215702.CDS.69, kb|g.215702.CDS.2817